Tryptophan metabolism in Ruminococcus albus (strain ATCC 27210 / DSM 20455 / JCM 14654 / NCDO 2250 / 7)
Subsystem of Path2Models BMID000000141664, a genome-scale metabolic model of Ruminococcus albus (strain ATCC 27210 / DSM 20455 / JCM 14654 / NCDO 2250 / 7). It holds 4 reactions and 2 genes.
The model assigns no subsystems; reactions are grouped by the KEGG pathway of their KEGG reaction, so a group may be only a fragment of its pathway. Arrows are two-way because the pipeline did not curate directions.

- H2O + N-formylanthranilate <=> H(+) + anthranilate + formate in the intracellular. N-Formylanthranilate amidohydrolase (EC 3.5.1.9), encoded by Rumal_3767. KEGG R00988.
- H(+) + L-kynurenine zwitterion + formate <=> N-formyl-L-kynurenine zwitterion + H2O in the intracellular. N-Formyl-L-kynurenine amidohydrolase (EC 3.5.1.9), encoded by Rumal_3767. KEGG R01959.
- H2O + 5-hydroxy-N-formylkynurenine <=> H(+) + 5-hydroxy-L-kynurenine + formate in the intracellular. Aryl-formylamine amidohydrolase (EC 3.5.1.9), encoded by Rumal_3767. KEGG R04911.
- H(+) + NADH(2-) + acetoacetyl-CoA(4-) <=> (S)-3-hydroxybutanoyl-CoA(4-) + NAD(+) in the intracellular. (S)-3-Hydroxybutanoyl-CoA:NAD+ oxidoreductase (EC 1.1.1.157, 1.1.1.211, 1.1.1.35), encoded by Rumal_1932. KEGG R01975.